Rhodosporidium toruloides-GEM_v1.3.0 (ranaabarghout/kinGEMs), a genome-scale metabolic model of Rhodotorula toruloides NP11: subsystems with one or two reactions
The model file names no subsystems; reactions are grouped by the subsystem or pathway that their identifiers have in BiGG, VMH, KEGG or MetaCyc, so a group may be only a fragment of its pathway.

- 3-hexaprenyl-4-hydroxybenzoic acid + 0.5 oxygen -> 3-hexaprenyl-4,5-dihydroxybenzoic acid in the cytoplasm. 3-hexaprenyl-4,5-dihydroxybenzoate hydroxylase, encoded by RHTO_03202 or RHTO_04491. Included by getModelFromHomology
Subsystem: Quinone Biosynthesis

- FMN + H2O -> phosphate + riboflavin in the extracellular. acid phosphatase (secreted) (EC 3.1.3.2), encoded by RHTO_00655. Included by getModelFromHomology
Subsystem: Cell cycle - yeast

- ATP + bicarbonate + urea -> ADP + H+ + phosphate + urea-1-carboxylic acid in the cytoplasm. urea carboxylase (EC 3.5.1.54, 6.3.4.6), encoded by RHTO_01350 or RHTO_01732. Included by getModelFromHomology
- 3 H+ + H2O + urea-1-carboxylic acid -> 2 ammonium + 2 CO2 in the cytoplasm. allophanate hydrolase (EC 3.5.1.54, 6.3.4.6), encoded by RHTO_01350 or RHTO_01732. Included by getModelFromHomology
Subsystem: Atrazine degradation

- beta-D-mannosyldiacetylchitobiosyldiphosphodolichol + GDP-alpha-D-mannose -> alpha-D-mannosyl-beta-D-mannosyldiacetylchitobiosyldiphosphodolichol + GDP + H+ in the Golgi. alpha 1,2-mannosyltransferase (EC 2.4.1.-), encoded by RHTO_03188 or RHTO_03276 or RHTO_03439 or RHTO_03938. Included by getModelFromHomology
- dolichyl D-mannosyl phosphate -> dolichyl phosphate + H+ + mannan in the endoplasmic reticulum. dolichyl-phosphate-mannose--protein mannosyltransferase (EC 2.4.1.109), encoded by RHTO_02130 or RHTO_02306 or RHTO_07144. Included by getModelFromHomology
Subsystem: Other types of O-glycan biosynthesis

- beta-D-mannosyldiacetylchitobiosyldiphosphodolichol + GDP-alpha-D-mannose -> alpha-D-mannosyl-beta-D-mannosyldiacetylchitobiosyldiphosphodolichol + GDP + H+ in the Golgi. alpha 1,2-mannosyltransferase (EC 2.4.1.-), encoded by RHTO_03188 or RHTO_03276 or RHTO_03439 or RHTO_03938. Included by getModelFromHomology
- GDP-alpha-D-mannose + N,N'-diacetylchitobiosyldiphosphodolichol -> beta-D-mannosyldiacetylchitobiosyldiphosphodolichol + GDP in the cytoplasm. beta-1,4 mannosyltransferase (EC 2.4.1.142), encoded by RHTO_08101. Included by getModelFromHomology
Subsystem: Various types of N-glycan biosynthesis

- choline phosphate + CTP + H+ -> CDP-choline + diphosphate in the cytoplasm. choline phosphate cytididyltransferase (EC 2.7.7.15), encoded by RHTO_03360. Included by getModelFromHomology
- CTP + H+ + O-phosphoethanolamine -> CDP-ethanolamine + diphosphate in the cytoplasm. phosphoethanolamine cytidyltransferase (EC 2.7.7.14), encoded by RHTO_03360. Identified from homology, manual curation
Subsystem: Phosphonate and phosphinate metabolism

- D-arabinono-1,4-lactone + oxygen -> dehydro-D-arabinono-1,4-lactone + hydrogen peroxide in the cytoplasm. D-arabinono-1,4-lactone oxidase (EC 1.1.3.37), encoded by RHTO_01742. Included by getModelFromHomology
Subsystem: dehydro-D-arabinono-1,4-lactone biosynthesis

- D-arabinose + NAD -> D-arabinono-1,4-lactone + H+ + NADH in the cytoplasm. D-arabinose 1-dehydrogenase (NAD) (EC 1.1.1.116), encoded by RHTO_05579. Included by getModelFromHomology
- D-arabinose + NADP(+) -> D-arabinono-1,4-lactone + H+ + NADPH in the cytoplasm. D-arabinose 1-dehydrogenase (NADP) (EC 1.1.1.117), encoded by RHTO_00641. Included by getModelFromHomology
Subsystem: Arabinose Metabolism

- 2-(3-amino-3-carboxypropyl)-L-histidine + S-adenosyl-L-methionine -> 2-[3-carboxy-3-(methylammonio)propyl]-L-histidine + H+ + S-adenosyl-L-homocysteine in the cytoplasm. diphthine synthase (EC 2.1.1.314), encoded by RHTO_02506. Included by getModelFromHomology
Subsystem: Methionine Metabolism

- dolichyl D-mannosyl phosphate -> dolichyl phosphate + H+ + mannan in the endoplasmic reticulum. dolichyl-phosphate-mannose--protein mannosyltransferase (EC 2.4.1.109), encoded by RHTO_02130 or RHTO_02306 or RHTO_07144. Included by getModelFromHomology
Subsystem: Mannose type O-glycan biosynthesis

- FADH2 + fumarate -> FAD + succinate in the mitochondrion. fumarate reductase (EC 1.3.1.6), encoded by RHTO_05714. Manual curation
- FADH2 + fumarate -> FAD + succinate in the cytoplasm. soluble fumarate reductase (EC 1.3.1.6), encoded by RHTO_01560. Manual curation
Subsystem: Carbon fixation pathways in prokaryotes

- ATP + L-glutamate -> ADP + L-gamma-glutamyl phosphate in the cytoplasm. glutamate 5-kinase (EC 2.7.2.11), encoded by RHTO_02811. Included by getModelFromHomology
- H+ + L-gamma-glutamyl phosphate + NADPH -> L-glutamic 5-semialdehyde + NADP(+) + phosphate in the cytoplasm. glutamate-5-semialdehyde dehydrogenase (EC 1.2.1.41), encoded by RHTO_05993. Included by getModelFromHomology
Subsystem: Carbapenem biosynthesis

- hydrogen peroxide + TRX1 -> 2 H2O + TRX1 disulphide in the peroxisome. hydrogen peroxide reductase (thioredoxin) (EC 1.11.1.15), encoded by RHTO_03771 and RHTO_06286. Included by getModelFromHomology
Subsystem: Sulfur relay system

- H2O + isoamyl acetate -> acetate + H+ + isoamylol in the cytoplasm. isoamyl acetate-hydrolyzing esterase (EC 3.1.-.-), encoded by RHTO_02861. Identified from homology, manual curation
- H2O + isobutyl acetate -> acetate + H+ + isobutanol in the cytoplasm. isobutyl acetate-hydrolyzing esterase (EC 3.1.-.-), encoded by RHTO_02861. Identified from homology, manual curation
Subsystem: Complex Alcohol Metabolism

- H2O + leukotriene A4 -> leukotriene B4 in the cytoplasm. leukotriene A4 hydrolase (EC 3.3.2.6), encoded by RHTO_07641. Included by getModelFromHomology
- H2O + leukotriene A4 -> leukotriene B4 in the nucleus. leukotriene A4 hydrolase (EC 3.3.2.6), encoded by RHTO_07641. Included by getModelFromHomology
Subsystem: Arachidonic acid metabolism

- nicotinamide + S-adenosyl-L-methionine -> 1-methylnicotinamide + S-adenosyl-L-homocysteine in the cytoplasm. nicotinamide N-methyltransferase (EC 2.1.1.-), encoded by RHTO_06308. Included by getModelFromHomology
Subsystem: NAD Metabolism

- 2-oxoglutarate + oxygen + taurine -> aminoacetaldehyde + CO2 + H+ + succinate + sulphite in the cytoplasm. taurine dioxygenase (EC 1.14.11.-), encoded by RHTO_01986 or RHTO_06905. Included by getModelFromHomology
- H2O + 2-O-(6-phospho-alpha-D-mannosyl)-D-glycerate -> D-mannose 6-phosphate + D-Glycerate in the vacuole. 2-O-(6-phospho-alpha-D-mannosyl)-D-glycerate 6-phosphomannohydrolase (EC 3.2.1.24), encoded by RHTO_00613. Included by getModelFromHomology
Subsystem: Alternate Carbon Metabolism

- S-adenosyl-L-methionine + trans-aconitate -> (2E)-3-(methoxycarbonyl)pent-2-enedioic acid + S-adenosyl-L-homocysteine in the cytoplasm. trans-aconitate 3-methyltransferase (EC 2.1.1.145), encoded by RHTO_02367. Included by getModelFromHomology
Subsystem: Alternate Carbon

- ergosterol + UDP-D-glucose -> ergosterol 3-beta-D-glucoside + H+ + UDP in the cytoplasm. UDP-glucose:ergosterol glucosyltransferase (EC 2.4.1.173), encoded by RHTO_07138. Included by getModelFromHomology
Subsystem: Sterol Metabolism

- ATP [cytoplasm] + H+ [cytoplasm] + H2O [cytoplasm] -> ADP [cytoplasm] + 2 H+ [Golgi] + phosphate [cytoplasm]. V-ATPase, Golgi (EC 3.1.-.-, 3.6.3.14), no gene assigned. Modeling reaction required for intercellular transport, gene unknown
- ATP [cytoplasm] + H+ [cytoplasm] + H2O [cytoplasm] -> ADP [cytoplasm] + 2 H+ [vacuole] + phosphate [cytoplasm]. V-ATPase, vacuole (EC 3.1.-.-, 3.6.3.14), no gene assigned. Modeling reaction required for intercellular transport, gene unknown
Subsystem: Phagosome

- H2O + trans-oct-2-enoyl-CoA -> (R)-3-hydroxyoctanoyl-CoA in the peroxisome. 2-enoyl-CoA hydratase (3-hydroxyoctanoyl-CoA) (EC 1.1.1.n12, 4.2.1.119), encoded by RHTO_06581. Included by getModelFromHomology
- NAD + (R)-3-hydroxyoctanoyl-CoA -> H+ + NADH + 3-oxooctanoyl-CoA in the peroxisome. 3-hydroxyacyl-CoA dehydrogenase (3-oxooctanoyl-CoA) (EC 1.1.1.n12, 4.2.1.119), encoded by RHTO_06581. Included by getModelFromHomology
Subsystem: 6-gingerol analog biosynthesis (engineered)

- H2O + lanosteryl oleate -> H+ + oleate + lanosterol in the lipid particle. lanosteryl ester hydrolase (18:1), lipid particle (EC 3.1.1.13), encoded by RHTO_01062. Included by getModelFromHomology
Subsystem: sterol:steryl ester interconversion (yeast)

- ATP + H2O + L-glutamyl-tRNA(Gln) + L-glutamine -> ADP + 2 H+ + L-glutamate + phosphate + Gln-tRNA(Gln) in the mitochondrion. Glutamyl-tRNA(Gln) amidotransferase subunit B, mitochondrial (Glu-AdT subunit B) (EC 6.3.5.-) (Cytochrome c oxidase assembly factor PET112), encoded by RHTO_01573. Included by getModelFromHomology
Subsystem: Glutamate metabolism

- NAD + 3-chlorobenzyl alcohol -> H+ + NADH + 3-chlorobenzaldehyde in the cytoplasm. Putative aryl-alcohol dehydrogenase AAD3 (EC 1.1.1.-), encoded by RHTO_03075 or RHTO_05962. Included by getModelFromHomology
Subsystem: 3-chlorotoluene degradation II

- NAD + 3-hydroxybenzyl alcohol -> H+ + NADH + 3-hydroxybenzaldehyde in the cytoplasm. Putative aryl-alcohol dehydrogenase AAD3 (EC 1.1.1.-), encoded by RHTO_03075 or RHTO_05962. Included by getModelFromHomology
Subsystem: m-cresol degradation

- NAD + 3-methylbenzyl alcohol -> H+ + NADH + 3-methylbenzaldehyde in the cytoplasm. Putative aryl-alcohol dehydrogenase AAD3 (EC 1.1.1.-), encoded by RHTO_03075 or RHTO_05962. Included by getModelFromHomology
- NAD + 4-methylbenzyl alcohol -> H+ + NADH + 4-methylbenzaldehyde in the cytoplasm. Putative aryl-alcohol dehydrogenase AAD3 (EC 1.1.1.-), encoded by RHTO_03075 or RHTO_05962. Included by getModelFromHomology
Subsystem: Aromatic Compounds Degradation, Toluene Pathway

- NAD + 4-isopropylbenzyl alcohol -> H+ + NADH + p-cumic aldehyde in the cytoplasm. Putative aryl-alcohol dehydrogenase AAD3 (EC 1.1.1.-), encoded by RHTO_03075 or RHTO_05962. Included by getModelFromHomology
Subsystem: Xylene degradation

- NAD + benzyl alcohol -> H+ + NADH + benzaldehyde in the cytoplasm. Benzyl alcohol:NAD+ oxidoreductase (EC 1.1.1.-), encoded by RHTO_03075 or RHTO_05962. Included by getModelFromHomology
Subsystem: Aromatic Compound degradation

- 4-hydroxy-4-methyl-2-oxoglutarate -> 2 pyruvate in the cytoplasm. 4-hydroxy-4-methyl-2-oxoglutarate pyruvate-lyase (pyruvate-forming) (EC 4.1.3.17, 4.1.1.3), encoded by RHTO_03212. Included by getModelFromHomology
Subsystem: Benzoate degradation

- 2 H+ + 2 superoxide -> hydrogen peroxide + oxygen in the mitochondrion. superoxide:superoxide oxidoreductase (EC 1.15.1.1), encoded by RHTO_00206. Included by getModelFromHomology
Subsystem: superoxide radicals degradation

- glyceraldehyde 3-phosphate + L-glutamine + aldehydo-D-ribose 5-phosphate -> H+ + 3 H2O + L-glutamate + phosphate + pyridoxal 5'-phosphate in the cytoplasm. D-ribose 5-phosphate,D-glyceraldehyde 3-phosphate pyridoxal 5-phosphate-lyase (glutamine-hydrolyzing) (EC 4.3.3.6, 3.5.1.2), encoded by RHTO_04320. Included by getModelFromHomology
Subsystem: pyridoxal 5'-phosphate biosynthesis II

- H2O + 4-nitrophenyl phosphate -> H+ + phosphate + 4-nitrophenol in the cytoplasm. 4-nitrophenyl phosphate phosphohydrolase (EC 3.1.3.41), encoded by RHTO_00841. Included by getModelFromHomology
Subsystem: Aminobenzoate degradation

- (R)-lactate + H+ -> H2O + methylglyoxal in the cytoplasm. (R)-lactate hydro-lyase (EC 4.2.1.130), encoded by RHTO_04781. Included by getModelFromHomology
Subsystem: Methylglyoxal Metabolism

- ATP + bicarbonate + L-threonine -> diphosphate + H2O + L-Threonylcarbamoyladenylate in the cytoplasm. ATP:L-threonyl,bicarbonate adenylyltransferase (EC 2.7.7.87), encoded by RHTO_06562. Included by getModelFromHomology
Subsystem: N6-L-threonylcarbamoyladenosine37-modified tRNA biosynthesis

- alpha-D-Glucose 6-phosphate -> beta-D-Glucose 6-phosphate in the cytoplasm. alpha-D-Glucose 6-phosphate ketol-isomerase (EC 5.1.3.15), encoded by RHTO_02621. Included by getModelFromHomology
Subsystem: Glycolysis / Gluconeogenesis

- H2O + NAD + Perillyl aldehyde -> H+ + NADH + Perillic acid in the cytoplasm. Aldehyde:NAD+ oxidoreductase (EC 1.2.1.3), encoded by RHTO0S_21e01882g. Included by getModelFromHomology
Subsystem: Limonene and pinene degradation

- H2O + NAD + 2-trans,6-trans-Farnesal -> H+ + NADH + Farnesoic acid in the cytoplasm. farnesal:NAD+ oxidoreductase (EC 1.2.1.3), encoded by RHTO0S_21e01882g. Included by getModelFromHomology
Subsystem: Insect hormone biosynthesis

- 2 H2O + Dextrin -> 2 D-glucose in the cytoplasm. Dextrin 6-alpha-D-glucanohydrolase (EC 3.2.1.10), encoded by RHTO_00229. Included by getModelFromHomology
Subsystem: Carbohydrates and related molecules

- octadec-9-ynoyl-CoA + 8 CoA + 8 H2O + 8 NAD + 6 oxygen -> 9 acetyl-CoA + 8 H+ + 6 hydrogen peroxide + 8 NADH in the peroxisome. fatty acid oxidation (C18:2), encoded by RHTO_03890.
Subsystem: Fatty acid degradation (peroxisome)

- linoleoyl-CoA + H+ + oxygen + NADH -> linolenoyl-CoA + 2 H2O + NAD in the endoplasmic reticulum membrane. linoleoyl-CoA desaturase (n-C18:2CoA - n-C18:3CoA), ER membrane, no gene assigned.
Subsystem: 1.14.19.1

- linolenoyl-CoA + H2O -> linolenate + CoA + H+ in the peroxisome. peroxisomal acyl-CoA thioesterase (18:3), no gene assigned.
- linoleoyl-CoA + H2O -> linoleate + CoA + H+ in the peroxisome. peroxisomal acyl-CoA thioesterase (18:2), no gene assigned.
Subsystem: 3.1.2.20

- linoleate [cytoplasm] -> linoleate [endoplasmic reticulum membrane]. linoleate transport, cytoplasm-endoplasmic reticulum membrane, no gene assigned.
- linolenate [cytoplasm] -> linolenate [endoplasmic reticulum membrane]. linolenate transport, cytoplasm-endoplasmic reticulum membrane, no gene assigned.
Subsystem: Transport between c and erm

- linoleate [cytoplasm] -> linoleate [cell envelope]. linoleate transport, cytoplasm-cell envelope, no gene assigned.
- linolenate [cytoplasm] -> linolenate [cell envelope]. linolenate transport, cytoplasm-cell envelope, no gene assigned.
Subsystem: Transport between c and ce

- linoleoyl-CoA [cytoplasm] + ATP [cytoplasm] + H2O [cytoplasm] -> linoleoyl-CoA [peroxisome] + ADP [cytoplasm] + H+ [cytoplasm] + phosphate [cytoplasm]. fatty acyl-CoA transport via ABC system (C18:2), encoded by RHTO_06195 and RHTO_04105. Included by getModelFromHomology
- linoleate [cytoplasm] -> linoleate [peroxisome]. octadecenoate (n-C18:1) transport, cytoplasm-peroxisome, encoded by RHTO_03603. Included by getModelFromHomology
Subsystem: Transport, peroxisome